A KEGG organism pathway
Organism: Rickettsia prowazekii GvV257 (Prokaryotes > Bacteria > Alphaproteobacteria > Rickettsia)
Derived from the reference map by orthology, which does not show that the pathway is active here.

[Reactions]
  (2E)-5-Methylhexa-2,4-dienoyl-CoA => 3-Hydroxy-5-methylhex-4-enoyl-CoA. (2E)-5-Methylhexa-2,4-dienoyl-CoA + H2O <=> 3-Hydroxy-5-methylhex-4-enoyl-CoA (R08093, EC 4.2.1.17). Catalysed by 3-hydroxyacyl-CoA dehydrogenase / enoyl-CoA hydratase / 3-hydroxybutyryl-CoA epimerase: MA5_04045.
  3-Hydroxy-5-methylhex-4-enoyl-CoA => 5-Methyl-3-oxo-4-hexenoyl-CoA. 3-Hydroxy-5-methylhex-4-enoyl-CoA + NAD+ <=> 5-Methyl-3-oxo-4-hexenoyl-CoA + NADH + H+ (R08094, EC 1.1.1.35). Catalysed by 3-hydroxyacyl-CoA dehydrogenase / enoyl-CoA hydratase / 3-hydroxybutyryl-CoA epimerase: MA5_04045.
  cis-2-Methyl-5-isopropylhexa-2,5-dienoyl-CoA => 3-Hydroxy-2,6-dimethyl-5-methylene-heptanoyl-CoA. cis-2-Methyl-5-isopropylhexa-2,5-dienoyl-CoA + H2O <=> 3-Hydroxy-2,6-dimethyl-5-methylene-heptanoyl-CoA (R06411, EC 4.2.1.17). Catalysed by 3-hydroxyacyl-CoA dehydrogenase / enoyl-CoA hydratase / 3-hydroxybutyryl-CoA epimerase: MA5_04045.
  trans-2-Methyl-5-isopropylhexa-2,5-dienoyl-CoA => 3-Hydroxy-2,6-dimethyl-5-methylene-heptanoyl-CoA. trans-2-Methyl-5-isopropylhexa-2,5-dienoyl-CoA + H2O <=> 3-Hydroxy-2,6-dimethyl-5-methylene-heptanoyl-CoA (R06412, EC 4.2.1.17). Catalysed by 3-hydroxyacyl-CoA dehydrogenase / enoyl-CoA hydratase / 3-hydroxybutyryl-CoA epimerase: MA5_04045.

Name of this pathway: Pinene, camphor and geraniol degradation - Rickettsia prowazekii GvV257
KEGG pathway rpg00907
Class: Metabolism > Metabolism of terpenoids and polyketides
